NP_bin_42_pep (JianfengLiu1/Biohydrogen_GEMs_iMeta): Folate Metabolism
Organism: an organism or community that the file does not name
9 reactions and 10 genes.
The model file names no subsystems; reactions are grouped by the subsystem or pathway that their identifiers have in BiGG, VMH, KEGG or MetaCyc, so a group may be only a fragment of its pathway.

- 2-Amino-4-hydroxy-6-(erythro-1,2,3-trihydroxypropyl)dihydropteridine triphosphate + 3 H2O -> Dihydroneopterin + 2 H+ + 3 Phosphate in the cytosol. Alkaline phosphatase  Dihydroneopterin (EC 3.1.3.1), encoded by NP_bin_42_GM001702.
- ATP + Formate + 5,6,7,8-Tetrahydrofolate -> 10-Formyltetrahydrofolate + ADP + Phosphate in the cytosol. Formate-tetrahydrofolate ligase (EC 6.3.4.3), encoded by NP_bin_42_GM001570.
- H2O + 5,10-Methenyltetrahydrofolate <-> 10-Formyltetrahydrofolate + H+ in the cytosol. Methenyltetrahydrofolate cyclohydrolase (EC 1.5.1.15, 3.5.4.9), encoded by NP_bin_42_GM002215.
- Glycine + Nicotinamide adenine dinucleotide + 5,6,7,8-Tetrahydrofolate -> CO2 + 5,10-Methylenetetrahydrofolate + Nicotinamide adenine dinucleotide - reduced + Ammonium in the cytosol. Glycine Cleavage System (EC 1.4.4.2, 1.8.1.4, 2.1.2.10), encoded by NP_bin_42_GM001845 or (NP_bin_42_GM000898 and NP_bin_42_GM001845) or (NP_bin_42_GM000896 and NP_bin_42_GM000897 and NP_bin_42_GM000899) or (NP_bin_42_GM000896 and NP_bin_42_GM000897 and NP_bin_42_GM000898 and NP_bin_42_GM000899).
- 5,10-Methylenetetrahydrofolate + Nicotinamide adenine dinucleotide phosphate <-> 5,10-Methenyltetrahydrofolate + Nicotinamide adenine dinucleotide phosphate - reduced in the cytosol. Methylenetetrahydrofolate dehydrogenase (NADP) (EC 1.5.1.5), encoded by NP_bin_42_GM002215.
- H2O + 5,10-Methenyltetrahydrofolate -> 5-Formyltetrahydrofolate + H+ in the cytosol. Tetrahydrofolate aminomethyltransferase (EC 2.1.2.10), encoded by NP_bin_42_GM001563.
- 5-Formyltetrahydrofolate + ATP -> ADP + 5,10-Methenyltetrahydrofolate + Phosphate in the cytosol. 5 formethyltetrahydrofolate cyclo ligase (EC 6.3.3.2), no gene assigned.
- 2 H+ + 5,10-Methylenetetrahydrofolate + Nicotinamide adenine dinucleotide phosphate - reduced -> 5-Methyltetrahydrofolate + Nicotinamide adenine dinucleotide phosphate in the cytosol. 5 10 methylenetetrahydrofolatereductase  NADPH (EC 1.5.1.20), encoded by NP_bin_42_GM001636.
- Glycolaldehyde + H2O + Nicotinamide adenine dinucleotide -> Glycolate + 2 H+ + Nicotinamide adenine dinucleotide - reduced in the cytosol. Glycolaldehyde dehydrogenase (EC 1.2.1.21), no gene assigned.

Genes: NP_bin_42_GM001702, NP_bin_42_GM001570, NP_bin_42_GM001845, NP_bin_42_GM000898, NP_bin_42_GM000896, NP_bin_42_GM000897, NP_bin_42_GM000899, NP_bin_42_GM002215, NP_bin_42_GM001636, NP_bin_42_GM001563